2-Oxocarboxylic acid metabolism - Cupriavidus necator H16
KEGG pathway reh01210
Organism: Cupriavidus necator H16 (Prokaryotes > Bacteria > Betaproteobacteria > Cupriavidus)
Projected from a reference pathway through KEGG orthologs, so not all of it need apply to this organism.
Class: Pathway map

2-Oxocarboxylic acids, also called 2-oxo acids and alpha-keto acids, are the most elementary set of metabolites that includes pyruvate (2-oxopropanoate), 2-oxobutanoate, oxaloacetate (2-oxosuccinate) and 2-oxoglutarate. This diagram illustrates the architecture of chain extension and modification reaction modules for 2-oxocarboxylic acids. The chain extension module RM001 is a tricarboxylic pathway where acetyl-CoA derived carbon is used to extend the chain length by one. The chain modification modules RM002 (including RM032) and RM033, together with a reductive amination step (RC00006 or RC00036), generate basic and branched-chain amino acids, respectively. The modification module RM030 is used in the biosynthesis of glucosinolates, a class of plant secondary metabolites, for conversion to oxime followed by addition of thio-glucose moiety. Furthermore, the chain extension from 2-oxoadipate to 2-oxosuberate is followed by coenzyme B biosynthesis in methonogenic archaea.

Valine/isoleucine biosynthesis, pyruvate => valine / 2-oxobutanoate => isoleucine (module M00019, complete in this genome):
1. Pyruvate => (S)-2-Acetolactate. (S)-2-Acetolactate + CO2 <=> 2 Pyruvate (R00226, EC 2.2.1.6). Catalysed by acetolactate synthase I/II/III large subunit: ilvB (H16_A1035), h16_A2231 (H16_A2231), h16_B0313 (H16_B0313), h16_B0589 (H16_B0589), h16_B0735 (H16_B0735), h16_B2452 (H16_B2452); acetolactate synthase I/III small subunit: ilvH (H16_A1036).
2. (S)-2-Acetolactate <=> 3-Hydroxy-3-methyl-2-oxobutanoic acid (R05071, EC 1.1.1.86). Catalysed by ketol-acid reductoisomerase: ilvC (H16_A1037).
3. 3-Hydroxy-3-methyl-2-oxobutanoic acid => (R)-2,3-Dihydroxy-3-methylbutanoate. (R)-2,3-Dihydroxy-3-methylbutanoate + NADP+ <=> 3-Hydroxy-3-methyl-2-oxobutanoic acid + NADPH + H+ (R04440, EC 1.1.1.86). Catalysed by ketol-acid reductoisomerase: ilvC.
- Alternative to steps 2-3: (S)-2-Acetolactate => (R)-2,3-Dihydroxy-3-methylbutanoate. (R)-2,3-Dihydroxy-3-methylbutanoate + NADP+ <=> (S)-2-Acetolactate + NADPH + H+ (R04439, EC 1.1.1.86). Catalysed by ketol-acid reductoisomerase: ilvC.
4. (R)-2,3-Dihydroxy-3-methylbutanoate => 3-Methyl-2-oxobutanoic acid. (R)-2,3-Dihydroxy-3-methylbutanoate <=> 3-Methyl-2-oxobutanoic acid + H2O (R04441, EC 4.2.1.9). Catalysed by dihydroxy-acid dehydratase: h16_A2987 (H16_A2987), h16_B0280 (H16_B0280).
5. 3-Methyl-2-oxobutanoic acid <=> L-Valine. L-Valine + 2-Oxoglutarate <=> 3-Methyl-2-oxobutanoic acid + L-Glutamate (R01214, EC 2.6.1.42). Catalysed by branched-chain amino acid aminotransferase: h16_A0561 (H16_A0561).
6. New starting compound: 2-Oxobutanoate => (S)-2-Aceto-2-hydroxybutanoate. Pyruvate + 2-Oxobutanoate <=> (S)-2-Aceto-2-hydroxybutanoate + CO2 (R08648, EC 2.2.1.6). Catalysed by acetolactate synthase I/II/III large subunit: ilvB, h16_A2231, h16_B0313, h16_B0589, h16_B0735, h16_B2452; acetolactate synthase I/III small subunit: ilvH.
7. (S)-2-Aceto-2-hydroxybutanoate <=> (R)-3-Hydroxy-3-methyl-2-oxopentanoate (R05069, EC 1.1.1.86). Catalysed by ketol-acid reductoisomerase: ilvC.
8. (R)-3-Hydroxy-3-methyl-2-oxopentanoate => (R)-2,3-Dihydroxy-3-methylpentanoate. (R)-2,3-Dihydroxy-3-methylpentanoate + NADP+ <=> (R)-3-Hydroxy-3-methyl-2-oxopentanoate + NADPH + H+ (R05068, EC 1.1.1.86). Catalysed by ketol-acid reductoisomerase: ilvC.
9. (R)-2,3-Dihydroxy-3-methylpentanoate => (S)-3-Methyl-2-oxopentanoic acid. (R)-2,3-Dihydroxy-3-methylpentanoate <=> (S)-3-Methyl-2-oxopentanoic acid + H2O (R05070, EC 4.2.1.9). Catalysed by dihydroxy-acid dehydratase: h16_A2987, h16_B0280.
10. (S)-3-Methyl-2-oxopentanoic acid <=> L-Isoleucine. L-Isoleucine + 2-Oxoglutarate <=> (S)-3-Methyl-2-oxopentanoic acid + L-Glutamate (R02199, EC 2.6.1.42). Catalysed by branched-chain amino acid aminotransferase: h16_A0561.

Citrate cycle, first carbon oxidation, oxaloacetate => 2-oxoglutarate (module M00010, complete in this genome):
1. Oxaloacetate + Acetyl-CoA => Citrate. Citrate + CoA <=> Acetyl-CoA + H2O + Oxaloacetate (R00351, EC 2.3.3.1, 2.3.3.5). Catalysed by citrate synthase: h16_A1229 (H16_A1229), cisY (H16_A2627), h16_B0357 (H16_B0357), h16_B0414 (H16_B0414), h16_B2211 (H16_B2211); 2-methylcitrate synthase: prpC1 (H16_A1906), prpC2 (H16_A2636).
2. Citrate => Isocitrate. Citrate <=> cis-Aconitate + H2O (R01325, EC 4.2.1.3). Catalysed by aconitate hydratase: acnA (H16_A2638); aconitate hydratase 2 / 2-methylisocitrate dehydratase: acnB (H16_B0568). Then: Isocitrate <=> cis-Aconitate + H2O (R01900, EC 4.2.1.3). Catalysed by aconitate hydratase: acnA; aconitate hydratase 2 / 2-methylisocitrate dehydratase: acnB. Alternatively: Citrate <=> Isocitrate (R01324, EC 4.2.1.3). Catalysed by aconitate hydratase: acnA; aconitate hydratase 2 / 2-methylisocitrate dehydratase: acnB.
3. Isocitrate => 2-Oxoglutarate. Isocitrate + NADP+ <=> Oxalosuccinate + NADPH + H+ (R01899, EC 1.1.1.42). Catalysed by isocitrate dehydrogenase: icd1 (H16_A3056), icd2 (H16_B1931). Then: Oxalosuccinate <=> 2-Oxoglutarate + CO2 (R00268, EC 1.1.1.42). Catalysed by isocitrate dehydrogenase: icd1, icd2. Alternatively: Isocitrate + NADP+ <=> 2-Oxoglutarate + CO2 + NADPH + H+ (R00267, EC 1.1.1.42). Catalysed by isocitrate dehydrogenase: icd1, icd2. Alternatively: Isocitrate + NAD+ <=> 2-Oxoglutarate + CO2 + NADH + H+ (R00709, EC 1.1.1.41). Catalysed by isocitrate dehydrogenase (NAD+): icd3 (H16_B1016).

Ornithine biosynthesis, glutamate => ornithine (module M00028, complete in this genome):
1. L-Glutamate => N-Acetyl-L-glutamate. Acetyl-CoA + L-Glutamate <=> CoA + N-Acetyl-L-glutamate (R00259, EC 2.3.1.1). Catalysed by amino-acid N-acetyltransferase: h16_A0269 (H16_A0269), h16_A1683 (H16_A1683), h16_B1899 (H16_B1899); glutamate N-acetyltransferase / amino-acid N-acetyltransferase: argJ (H16_A3263); amino-acid N-acetyltransferase: argAB (H16_A2343).
2. N-Acetyl-L-glutamate => N-Acetyl-L-glutamate 5-phosphate. ATP + N-Acetyl-L-glutamate <=> ADP + N-Acetyl-L-glutamate 5-phosphate (R02649, EC 2.7.2.8). Catalysed by acetylglutamate kinase: argB (H16_A0208).
3. N-Acetyl-L-glutamate 5-phosphate => N-Acetyl-L-glutamate 5-semialdehyde. N-Acetyl-L-glutamate 5-semialdehyde + Orthophosphate + NADP+ <=> N-Acetyl-L-glutamate 5-phosphate + NADPH + H+ (R03443, EC 1.2.1.38). Catalysed by N-acetyl-gamma-glutamyl-phosphate reductase: argC1 (H16_A0220), argC2 (H16_B0337).
4. N-Acetyl-L-glutamate 5-semialdehyde => N-Acetylornithine. N-Acetylornithine + 2-Oxoglutarate <=> N-Acetyl-L-glutamate 5-semialdehyde + L-Glutamate (R02283, EC 2.6.1.11). Catalysed by acetylornithine/N-succinyldiaminopimelate aminotransferase: argD (H16_A3025).
5. N-Acetylornithine => L-Ornithine. N-Acetylornithine + H2O <=> Acetate + L-Ornithine (R00669, EC 3.5.1.16). Catalysed by acetylornithine deacetylase: argE1 (H16_A1454), argE2 (H16_B0459). Alternatively: N-Acetylornithine + L-Glutamate <=> L-Ornithine + N-Acetyl-L-glutamate (R02282, EC 2.3.1.35). Catalysed by glutamate N-acetyltransferase / amino-acid N-acetyltransferase: argJ.

Leucine biosynthesis, 2-oxoisovalerate => 2-oxoisocaproate (module M00432, complete in this genome):
1. 3-Methyl-2-oxobutanoic acid + Acetyl-CoA => alpha-Isopropylmalate. alpha-Isopropylmalate + CoA <=> Acetyl-CoA + 3-Methyl-2-oxobutanoic acid + H2O (R01213, EC 2.3.3.13). Catalysed by 2-isopropylmalate synthase: leuA1 (H16_A1041), leuA2 (H16_B0081).
2. alpha-Isopropylmalate => (2R,3S)-3-Isopropylmalate. alpha-Isopropylmalate <=> 2-Isopropylmaleate + H2O (R03968, EC 4.2.1.33). Catalysed by 3-isopropylmalate/(R)-2-methylmalate dehydratase large subunit: leuC1 (H16_A1236), leuC2 (H16_A1549), leuC3 (H16_A2621), leuC4 (H16_B0052), leuC5 (H16_B2275); 3-isopropylmalate/(R)-2-methylmalate dehydratase small subunit: leuD1 (H16_A1237), leuD2 (H16_A1550), leuD3 (H16_A2620), leuD4 (H16_B0051), leuD5 (H16_B2276). Then: (2R,3S)-3-Isopropylmalate <=> 2-Isopropylmaleate + H2O (R04001, EC 4.2.1.33). Catalysed by 3-isopropylmalate/(R)-2-methylmalate dehydratase large subunit: leuC1, leuC2, leuC3, leuC4, leuC5; 3-isopropylmalate/(R)-2-methylmalate dehydratase small subunit: leuD1, leuD2, leuD3, leuD4, leuD5.
3. (2R,3S)-3-Isopropylmalate => 4-Methyl-2-oxopentanoate. (2R,3S)-3-Isopropylmalate + NAD+ <=> (2S)-2-Isopropyl-3-oxosuccinate + NADH + H+ (R04426, EC 1.1.1.85). Catalysed by 3-isopropylmalate dehydrogenase: leuB3 (H16_A2619). Then: 4-Methyl-2-oxopentanoate + CO2 <=> (2S)-2-Isopropyl-3-oxosuccinate (R01652). Non-enzymatic.

Ectoine biosynthesis, aspartate => ectoine (module M00033, partly present):
1. L-Aspartate => 4-Phospho-L-aspartate. ATP + L-Aspartate <=> ADP + 4-Phospho-L-aspartate (R00480, EC 2.7.2.4). Catalysed by aspartate kinase: lysC (H16_A1225).
2. 4-Phospho-L-aspartate => L-Aspartate 4-semialdehyde. L-Aspartate 4-semialdehyde + Orthophosphate + NADP+ <=> 4-Phospho-L-aspartate + NADPH + H+ (R02291, EC 1.2.1.11). Catalysed by aspartate-semialdehyde dehydrogenase: asd (H16_A2618).
3. L-Aspartate 4-semialdehyde => L-2,4-Diaminobutanoate. L-Glutamate + L-Aspartate 4-semialdehyde <=> 2-Oxoglutarate + L-2,4-Diaminobutanoate (R06977, EC 2.6.1.76). Catalysed by diaminobutyrate-2-oxoglutarate transaminase: h16_B1692 (H16_B1692).
4. L-2,4-Diaminobutanoate => N(gamma)-Acetyldiaminobutyrate. Reaction R06978. No gene is listed for this step.
5. N(gamma)-Acetyldiaminobutyrate => Ectoine. Reaction R06979. No gene is listed for this step.

Isoleucine biosynthesis, pyruvate => 2-oxobutanoate (module M00535, partly present):
1. Pyruvate => (R)-2-Methylmalate. Reaction R07399. No gene is listed for this step.
2. (R)-2-Methylmalate => 2-Methylmaleate. (R)-2-Methylmalate <=> 2-Methylmaleate + H2O (R03896, EC 4.2.1.35). Catalysed by 3-isopropylmalate/(R)-2-methylmalate dehydratase large subunit: leuC1, leuC2, leuC3, leuC4, leuC5; 3-isopropylmalate/(R)-2-methylmalate dehydratase small subunit: leuD1, leuD2, leuD3, leuD4, leuD5.
3. 2-Methylmaleate => D-erythro-3-Methylmalate. 2-Methylmaleate + H2O <=> D-erythro-3-Methylmalate (R03898, EC 4.2.1.35). Catalysed by 3-isopropylmalate/(R)-2-methylmalate dehydratase large subunit: leuC1, leuC2, leuC3, leuC4, leuC5; 3-isopropylmalate/(R)-2-methylmalate dehydratase small subunit: leuD1, leuD2, leuD3, leuD4, leuD5.
4. D-erythro-3-Methylmalate => 2-Oxobutanoate. 2-Oxobutanoate + CO2 + NADH + H+ <=> D-erythro-3-Methylmalate + NAD+ (R00994, EC 1.1.1.85). Catalysed by 3-isopropylmalate dehydrogenase: leuB3.

Further reactions:
- 2-Oxoglutarate <=> L-Glutamate. L-Alanine + 2-Oxoglutarate <=> Pyruvate + L-Glutamate (R00258, EC 2.6.1.2). Catalysed by alanine-synthesizing transaminase: h16_A2267 (H16_A2267).
- 2-Oxoglutarate => Succinyl-CoA. 2-Oxoglutarate + CoA + NAD+ <=> Succinyl-CoA + CO2 + NADH + H+ (R08549, EC 1.2.1.105). Catalysed by 2-oxoglutarate dehydrogenase E1 component: odhA (H16_A2325); dihydrolipoyl dehydrogenase: pdhL (H16_A1377), odhL (H16_A2323), h16_B1098 (H16_B1098); 2-oxoglutarate dehydrogenase E2 component (dihydrolipoamide succinyltransferase): odhB (H16_A2324).
- 2-Oxoadipate => Glutaryl-CoA. 2-Oxoadipate + CoA + NAD+ <=> Glutaryl-CoA + CO2 + NADH + H+ (R01933, EC 1.2.1.-). Catalysed by dihydrolipoyl dehydrogenase: pdhL, odhL, h16_B1098; 2-oxoglutarate dehydrogenase E2 component (dihydrolipoamide succinyltransferase): odhB.
- 2-Oxoadipate <=> L-2-Aminoadipate. L-2-Aminoadipate + 2-Oxoglutarate <=> 2-Oxoadipate + L-Glutamate (R01939, EC 2.6.1.39). Catalysed by 2-aminoadipate transaminase: h16_A1647 (H16_A1647), h16_A2662 (H16_A2662).
- Pyruvate => Acetyl-CoA. Pyruvate + CoA + NAD+ <=> Acetyl-CoA + CO2 + NADH + H+ (R00209, EC 1.2.1.104). Catalysed by pyruvate dehydrogenase E1 component: pdhA1 (H16_A1374), pdhA2 (H16_A1753), aceE (H16_B1300); dihydrolipoyl dehydrogenase: pdhL, odhL, h16_B1098; pyruvate dehydrogenase E2 component (dihydrolipoyllysine-residue acetyltransferase): pdhB (H16_A1375), acoC (H16_B0146).
- 3-Methyl-2-oxobutanoic acid => 2-Methylpropanoyl-CoA. 3-Methyl-2-oxobutanoic acid + CoA + NAD+ <=> 2-Methylpropanoyl-CoA + CO2 + NADH + H+ (R01210, EC 1.2.1.25). Catalysed by 2-oxoisovalerate dehydrogenase E1 component subunit alpha: bkdA1 (H16_B2233); 2-oxoisovalerate dehydrogenase E1 component subunit beta: bkdA2 (H16_B2234); dihydrolipoyl dehydrogenase: pdhL, odhL, h16_B1098; 2-oxoisovalerate dehydrogenase E2 component (dihydrolipoyl transacylase): bkdB (H16_B2235).
- 2-Oxobutanoate <=> (S)-2-Aminobutanoate. (S)-2-Aminobutanoate + 2-Oxoglutarate <=> 2-Oxobutanoate + L-Glutamate (R10991, EC 2.6.1.42). Catalysed by branched-chain amino acid aminotransferase: h16_A0561.
- (S)-3-Methyl-2-oxopentanoic acid => (S)-2-Methylbutanoyl-CoA. (S)-3-Methyl-2-oxopentanoic acid + CoA + NAD+ <=> (S)-2-Methylbutanoyl-CoA + CO2 + NADH + H+ (R03171, EC 1.2.1.25). Catalysed by 2-oxoisovalerate dehydrogenase E1 component subunit alpha: bkdA1; 2-oxoisovalerate dehydrogenase E1 component subunit beta: bkdA2; dihydrolipoyl dehydrogenase: pdhL, odhL, h16_B1098; 2-oxoisovalerate dehydrogenase E2 component (dihydrolipoyl transacylase): bkdB.
- alpha-Isopropylmalate => (2R,3S)-3-Isopropylmalate. (2R,3S)-3-Isopropylmalate <=> alpha-Isopropylmalate (R10170, EC 4.2.1.33). Catalysed by 3-isopropylmalate/(R)-2-methylmalate dehydratase large subunit: leuC1, leuC2, leuC3, leuC4, leuC5; 3-isopropylmalate/(R)-2-methylmalate dehydratase small subunit: leuD1, leuD2, leuD3, leuD4, leuD5.
- (2R,3S)-3-Isopropylmalate => 4-Methyl-2-oxopentanoate. (2R,3S)-3-Isopropylmalate + NAD+ <=> 4-Methyl-2-oxopentanoate + CO2 + NADH + H+ (R10052, EC 1.1.1.85). Catalysed by 3-isopropylmalate dehydrogenase: leuB3.
- 4-Methyl-2-oxopentanoate <=> L-Leucine. L-Leucine + 2-Oxoglutarate <=> 4-Methyl-2-oxopentanoate + L-Glutamate (R01090, EC 2.6.1.42). Catalysed by branched-chain amino acid aminotransferase: h16_A0561.
- 4-Methyl-2-oxopentanoate => 3-Methylbutanoyl-CoA. 4-Methyl-2-oxopentanoate + CoA + NAD+ <=> 3-Methylbutanoyl-CoA + CO2 + NADH + H+ (R01651, EC 1.2.1.25). Catalysed by 2-oxoisovalerate dehydrogenase E1 component subunit alpha: bkdA1; 2-oxoisovalerate dehydrogenase E1 component subunit beta: bkdA2; dihydrolipoyl dehydrogenase: pdhL, odhL, h16_B1098; 2-oxoisovalerate dehydrogenase E2 component (dihydrolipoyl transacylase): bkdB.
- L-Alanine <=> Pyruvate. L-Alanine + Glyoxylate <=> Pyruvate + Glycine (R00369, EC 2.6.1.44, 2.6.1.-). Catalysed by alanine-glyoxylate transaminase / serine-glyoxylate transaminase / serine-pyruvate transaminase: h16_B1170 (H16_B1170); 2-aminoadipate transaminase: h16_A1647, h16_A2662.
- 2-(2'-Methylthio)ethylmalic acid <=> 3-(2'-Methylthio)ethylmalic acid (R08620, EC 4.2.1.170). Catalysed by 3-isopropylmalate/(R)-2-methylmalate dehydratase large subunit: leuC1, leuC2, leuC3, leuC4, leuC5.
- Links 2-Oxo-5-methylthiopentanoic acid and Homomethionine. 2-Oxo-5-methylthiopentanoic acid + L-Amino acid <=> Homomethionine + 2-Oxo acid (R08622, EC 2.6.1.-). Catalysed by branched-chain amino acid aminotransferase: h16_A0561.
- 2-(3'-Methylthio)propylmalic acid <=> 3-(3'-Methylthio)propylmalic acid (R08624, EC 4.2.1.170). Catalysed by 3-isopropylmalate/(R)-2-methylmalate dehydratase large subunit: leuC1, leuC2, leuC3, leuC4, leuC5.
- Links 2-Oxo-6-methylthiohexanoic acid and Dihomomethionine. 2-Oxo-6-methylthiohexanoic acid + L-Amino acid <=> Dihomomethionine + 2-Oxo acid (R08626, EC 2.6.1.-). Catalysed by branched-chain amino acid aminotransferase: h16_A0561.
- 2-(4'-Methylthio)butylmalic acid <=> 3-(4'-Methylthio)butylmalic acid (R08628, EC 4.2.1.170). Catalysed by 3-isopropylmalate/(R)-2-methylmalate dehydratase large subunit: leuC1, leuC2, leuC3, leuC4, leuC5.
- 2-(5'-Methylthio)pentylmalic acid <=> 3-(5'-Methylthio)pentylmalic acid (R08634, EC 4.2.1.170). Catalysed by 3-isopropylmalate/(R)-2-methylmalate dehydratase large subunit: leuC1, leuC2, leuC3, leuC4, leuC5.
- 2-(6'-Methylthio)hexylmalic acid <=> 3-(6'-Methylthio)hexylmalic acid (R08641, EC 4.2.1.170). Catalysed by 3-isopropylmalate/(R)-2-methylmalate dehydratase large subunit: leuC1, leuC2, leuC3, leuC4, leuC5.
- 2-(7'-Methylthio)heptylmalic acid <=> 3-(7'-Methylthio)heptylmalic acid (R08645, EC 4.2.1.170). Catalysed by 3-isopropylmalate/(R)-2-methylmalate dehydratase large subunit: leuC1, leuC2, leuC3, leuC4, leuC5.

Modules complete in this genome:
- Valine/isoleucine biosynthesis, pyruvate => valine / 2-oxobutanoate => isoleucine (M00019)
- Ornithine biosynthesis, glutamate => ornithine (M00028)
- Citrate cycle, first carbon oxidation, oxaloacetate => 2-oxoglutarate (M00010)
- Citrate cycle, second carbon oxidation, 2-oxoglutarate => oxaloacetate (M00011)
- Leucine biosynthesis, 2-oxoisovalerate => 2-oxoisocaproate (M00432)
- Pyruvate oxidation, pyruvate => acetyl-CoA (M00307)

Related pathways:
- Citrate cycle (TCA cycle); Arginine biosynthesis; Alanine, aspartate and glutamate metabolism; Glycine, serine and threonine metabolism; Cysteine and methionine metabolism; Valine, leucine and isoleucine biosynthesis; Lysine biosynthesis; Lysine degradation; Pyruvate metabolism; Propanoate metabolism; Methane metabolism
